Cardiolipin Biosynthesis CL(16:0/16:0/18:2(9Z,12Z)/22:5(4Z,7Z,10Z,13Z,16Z)) (SMP0092482, PW093503)

Organism: Rattus norvegicus
Category: Metabolic

Summary
Cardiolipin (CL) is an important component of the inner mitochondrial membrane where it constitutes about 20% of the total lipid composition. It is essential for the optimal function of numerous enzymes that are involved in mitochondrial energy metabolism (Wikipedia). Cardiolipin biosynthesis occurs mainly in the mitochondria, but there also exists an alternative synthesis route for CDP-diacylglycerol that takes place in the endoplasmic reticulum. This second route may supplement this pathway. All membrane-localized enzymes are coloured dark green in the image. First, dihydroxyacetone phosphate (or glycerone phosphate) from glycolysis is used by the cytosolic enzyme glycerol-3-phosphate dehydrogenase [NAD(+)] to synthesize sn-glycerol 3-phosphate. Second, the mitochondrial outer membrane enzyme glycerol-3-phosphate acyltransferase esterifies an acyl-group to the sn-1 position of sn-glycerol 3-phosphate to form 1-acyl-sn-glycerol 3-phosphate (lysophosphatidic acid or LPA). Third, the enzyme 1-acyl-sn-glycerol-3-phosphate acyltransferase converts LPA into phosphatidic acid (PA or 1,2-diacyl-sn-glycerol 3-phosphate) by esterifying an acyl-group to the sn-2 position of the glycerol backbone. PA is then transferred to the inner mitochondrial membrane to continue cardiolipin synthesis. Fourth, magnesium-dependent phosphatidate cytidylyltransferase catalyzes the conversion of PA into CDP-diacylglycerol. Fifth, CDP-diacylglycerol--glycerol-3-phosphate 3-phosphatidyltransferase synthesizes phosphatidylglycerophosphate (PGP). Sixth, phosphatidylglycerophosphatase and protein-tyrosine phosphatase dephosphorylates PGP to form phosphatidylglycerol (PG). Last, cardiolipin synthase catalyzes the synthesis of cardiolipin by transferring a phosphatidyl group from a second CDP-diacylglycerol to PG. It requires a divalent metal cation cofactor.

Proteins
Phosphatidate cytidylyltransferase (Cds2, G3V8W2); Phosphatidylglycerophosphatase and protein-tyrosine phosphatase 1 (Ptpmt1, G3V7B6); CDP-diacylglycerol--glycerol-3-phosphate 3-phosphatidyltransferase (Pgs1, D4A5W8); Cardiolipin synthase (CMP-forming) (Crls1, Q5U2V5); Glycerol-3-phosphate dehydrogenase [NAD(+)] (Gpd1l, D3ZAP9); Glycerol-3-phosphate acyltransferase 2, mitochondrial (Gpat2, D3ZI76); 1-acylglycerol-3-phosphate O-acyltransferase 1

Metabolites
CDP-DG(16:0/16:0); CDP-DG(18:2(9Z,12Z)/22:5(4Z,7Z,10Z,13Z,16Z)); CL(16:0/16:0/18:2(9Z,12Z)/22:5(4Z,7Z,10Z,13Z,16Z)); Coenzyme A; Cytidine monophosphate; Cytidine triphosphate; Dihydroxyacetone phosphate; Glycerol 3-phosphate; Hydrogen Ion; LPA(16:0/0:0); NAD; NADH; PA(16:0/16:0); PG(16:0/16:0); PGP(16:0/16:0); Palmityl-CoA; Phosphate; Pyrophosphate; Water

Reactions and transport
1. NADH + Dihydroxyacetone phosphate + Hydrogen Ion => NAD + Glycerol 3-phosphate; catalysed by Glycerol-3-phosphate dehydrogenase [NAD(+)], cytoplasmic (Gpd1l)
2. Palmityl-CoA + Glycerol 3-phosphate => Coenzyme A + LPA(16:0/0:0); catalysed by Glycerol-3-phosphate acyltransferase 2, mitochondrial (Gpat2)
3. Palmityl-CoA + LPA(16:0/0:0) => Coenzyme A + PA(16:0/16:0); catalysed by 1-acylglycerol-3-phosphate O-acyltransferase 1
4. Transport: PA(16:0/16:0) [Mitochondrial Outer Membrane] => PA(16:0/16:0) [Mitochondrial Inner Membrane]
5. Cytidine triphosphate + PA(16:0/16:0) => Pyrophosphate + CDP-DG(16:0/16:0); catalysed by Phosphatidate cytidylyltransferase (Cds2); EC 2.7.7.41
6. Glycerol 3-phosphate + CDP-DG(16:0/16:0) => Cytidine monophosphate + PGP(16:0/16:0); catalysed by CDP-diacylglycerol--glycerol-3-phosphate 3-phosphatidyltransferase (Pgs1); EC 2.7.8.5
7. Water + PGP(16:0/16:0) => PG(16:0/16:0) + Phosphate; catalysed by Phosphatidylglycerophosphatase and protein-tyrosine phosphatase 1 (Ptpmt1)
8. PG(16:0/16:0) + CDP-DG(18:2(9Z,12Z)/22:5(4Z,7Z,10Z,13Z,16Z)) => Cytidine monophosphate + CL(16:0/16:0/18:2(9Z,12Z)/22:5(4Z,7Z,10Z,13Z,16Z)); catalysed by Cardiolipin synthase (CMP-forming) (Crls1)

Linked pathways
Glycolysis via Dihydroxyacetone phosphate